# Cardiolipin Biosynthesis CL(18:2(9Z,12Z)/18:1(9Z)/16:1(9Z)/20:3(11Z,14Z,17Z)) (PW300825)

Organism: Mus musculus
Category: Metabolic
Propagated by homology from PW219114

## Summary
Cardiolipin (CL) is an important component of the inner mitochondrial membrane where it constitutes about 20% of the total lipid composition. It is essential for the optimal function of numerous enzymes that are involved in mitochondrial energy metabolism (Wikipedia). Cardiolipin biosynthesis occurs mainly in the mitochondria, but there also exists an alternative synthesis route for CDP-diacylglycerol that takes place in the endoplasmic reticulum. This second route may supplement this pathway. All membrane-localized enzymes are coloured dark green in the image. First, dihydroxyacetone phosphate (or glycerone phosphate) from glycolysis is used by the cytosolic enzyme glycerol-3-phosphate dehydrogenase [NAD(+)] to synthesize sn-glycerol 3-phosphate. Second, the mitochondrial outer membrane enzyme glycerol-3-phosphate acyltransferase esterifies an acyl-group to the sn-1 position of sn-glycerol 3-phosphate to form 1-acyl-sn-glycerol 3-phosphate (lysophosphatidic acid or LPA). Third, the enzyme 1-acyl-sn-glycerol-3-phosphate acyltransferase converts LPA into phosphatidic acid (PA or 1,2-diacyl-sn-glycerol 3-phosphate) by esterifying an acyl-group to the sn-2 position of the glycerol backbone. PA is then transferred to the inner mitochondrial membrane to continue cardiolipin synthesis. Fourth, magnesium-dependent phosphatidate cytidylyltransferase catalyzes the conversion of PA into CDP-diacylglycerol. Fifth, CDP-diacylglycerol--glycerol-3-phosphate 3-phosphatidyltransferase synthesizes phosphatidylglycerophosphate (PGP). Sixth, phosphatidylglycerophosphatase and protein-tyrosine phosphatase dephosphorylates PGP to form phosphatidylglycerol (PG). Last, cardiolipin synthase catalyzes the synthesis of cardiolipin by transferring a phosphatidyl group from a second CDP-diacylglycerol to PG. It requires a divalent metal cation cofactor.

## Proteins
Glycerol-3-phosphate dehydrogenase [NAD(+)], cytoplasmic (Gpd1, P13707); Glycerol-3-phosphate dehydrogenase [NAD(+)], cytoplasmic (Gpd1, Q5DTS5); 1-Acyl-sn-glycerol-3-phosphate acyltransferase epsilon (Agpat5, Q9D1E8); 1-acyl-sn-glycerol-3-phosphate acyltransferase epsilon (Agpat5, Q8CGN6); Phosphatidate cytidylyltransferase 2 (Cds2, Q99L43); Phosphatidate cytidylyltransferase 2 (Cds2, Q6NSU1); CDP-diacylglycerol--glycerol-3-phosphate 3-phosphatidyltransferase, mitochondrial (Pgs1, Q8BHF7); CDP-diacylglycerol--glycerol-3-phosphate 3-phosphatidyltransferase, mitochondrial (Pgs1, Q8R4R7); Phosphatidylglycerophosphatase and protein-tyrosine phosphatase 1 (Ptpmt1, Q66GT5); Phosphatidylglycerophosphatase and protein-tyrosine phosphatase 1 (Ptpmt1, Q9D622); Glycerol-3-phosphate acyltransferase; Cardiolipin synthase

## Genes in the diagram
Gpam, Crls1

## Metabolites
CDP-DG(18:2(9Z,12Z)/18:1(9Z)); Coenzyme A; Cytidine monophosphate; Cytidine triphosphate; Dihydroxyacetone phosphate; Glycerol 3-phosphate; Hydrogen Ion; Linoleoyl-CoA; LysoPA(18:2(9Z,12Z)/0:0); NAD; NADH; Oleoyl-CoA; PA(18:2(9Z,12Z)/18:1(9Z)); PG(16:0/16:0); PGP(18:2(9Z,12Z)/18:1(9Z)); Phosphate; Pyrophosphate; Water

## Reactions among these elements
1. Dihydroxyacetone phosphate + NADH => Glycerol 3-phosphate + NAD; catalyst: Glycerol-3-phosphate dehydrogenase [NAD(+)], cytoplasmic (Gpd1)
2. Linoleoyl-CoA + Glycerol 3-phosphate => Coenzyme A + LysoPA(18:2(9Z,12Z)/0:0); catalyst: Glycerol-3-phosphate acyltransferase (Gpam), glycerol-3-phosphate acyltransferase
3. LysoPA(18:2(9Z,12Z)/0:0) + Oleoyl-CoA => PA(18:2(9Z,12Z)/18:1(9Z)) + Coenzyme A; catalyst: 1-Acyl-sn-glycerol-3-phosphate acyltransferase epsilon (Agpat5)
4. Cytidine triphosphate + PA(18:2(9Z,12Z)/18:1(9Z)) => Pyrophosphate + CDP-DG(18:2(9Z,12Z)/18:1(9Z)); catalyst: Phosphatidate cytidylyltransferase 2 (Cds2)
5. CDP-DG(18:2(9Z,12Z)/18:1(9Z)) + Glycerol 3-phosphate => PGP(18:2(9Z,12Z)/18:1(9Z)) + Cytidine monophosphate; catalyst: CDP-diacylglycerol--glycerol-3-phosphate 3-phosphatidyltransferase, mitochondrial (Pgs1)